Cofactor and Prosthetic Group Biosynthesis in Thermoanaerobacterium xylanolyticum LX-11
Subsystem of KBase model GCF_000189775.2, a genome-scale metabolic model of Thermoanaerobacterium xylanolyticum LX-11. It holds 3 reactions and 4 genes.
The model file names no subsystems; reactions are grouped by the subsystem or pathway that their identifiers have in BiGG, VMH, KEGG or MetaCyc, so a group may be only a fragment of its pathway.

1. 2C-methyl-D-erythritol 2,4 cyclodiphosphate dehydratase
   NADH + H+ + 2-C-methyl-D-erythritol2-4-cyclodiphosphate => H2O + NAD + 1-Hydroxy-2-methyl-2-butenyl 4-diphosphate  (cytosol)
   Genes: THEXY_RS06625

2. thiazole phosphate synthesis
   ATP + L-Tyrosine + L-Cysteine + 1-deoxy-D-xylulose5-phosphate => H2O + CO2 + PPi + AMP + L-Alanine + 2 H+ + 4-Methyl-5--2-phosphoethyl-thiazole + 4-Hydroxy-benzylalcohol  (cytosol)
   Genes: THEXY_RS07410 and THEXY_RS05415 and THEXY_RS12095

3. S-adenosylmethione:2-demethylmenaquinone methyltransferase
   S-Adenosyl-L-methionine + 2-Demethylmenaquinone 8 => S-Adenosyl-homocysteine + H+ + Menaquinone 8  (cytosol)